mcadre_results (LewisLabUCSD/iCHO3K): Vitamin B6 Metabolism
Organism: Homo sapiens
9 reactions and 4 genes.

reaction | equation | compartment | EC | gene rule | PMID
HYPOE: hypothetical enyme | H2O + Pyridoxamine 5'-phosphate → Phosphate + Pyridoxamine | cytosol | 3.1.3.74 | PDXP | -
PYDAMK: pyridoxamine kinase | ATP + Pyridoxamine → ADP + H+ + Pyridoxamine 5'-phosphate | cytosol | 2.7.1.35 | PDXK | -
PYAM5POr: pyridoxamine 5'-phosphate oxidase | H2O + O2 + Pyridoxamine 5'-phosphate ⇌ Hydrogen peroxide + Ammonium + Pyridoxal 5'-phosphate | cytosol | - | PNPO | -
PDX5PO: pyridoxine 5'-phosphate oxidase | O2 + Pyridoxine 5'-phosphate ⇌ Hydrogen peroxide + Pyridoxal 5'-phosphate | cytosol | - | PNPO | -
PYDXPP: Pyridoxal 5-phosphate phosphatase | H2O + Pyridoxal 5'-phosphate → Phosphate + Pyridoxal | cytosol | 3.1.3.74 | PDXP | -
PYDXDH: pyridoxal dehydrogenase | H2O + O2 + Pyridoxal → 4-Pyridoxate + Hydrogen peroxide | cytosol | 1.2.3.8 | AOX1 | -
PYDXK: pyridoxal kinase | ATP + Pyridoxal → ADP + H+ + Pyridoxal 5'-phosphate | cytosol | 2.7.1.35 | PDXK | -
PDXPP: Pyridoxine 5-phosphate phosphatase | H2O + Pyridoxine 5'-phosphate → Phosphate + Pyridoxine | cytosol | 3.1.3.74 | PDXP | -
PYDXNK: pyridoxine kinase | ATP + Pyridoxine → ADP + H+ + Pyridoxine 5'-phosphate | cytosol | 2.7.1.35 | PDXK | -